Cardiolipin Biosynthesis CL(a-13:0/a-13:0/i-21:0/i-12:0) (SMP0043919, PW044823)

Organism: Homo sapiens
Category: Disease

Description:
Cardiolipin (CL) is an important component of the inner mitochondrial membrane where it constitutes about 20% of the total lipid composition. It is essential for the optimal function of numerous enzymes that are involved in mitochondrial energy metabolism. (Wikipedia) Cardiolipin biosynthesis occurs mainly in the mitochondria, but there also exists an alternative synthesis route for CDP-diacylglycerol that takes place in the endoplasmic reticulum. This second route may supplement this pathway. All membrane-localized enzymes are coloured dark green in the image. First, dihydroxyacetone phosphate (or glycerone phosphate) from glycolysis is used by the cytosolic enzyme glycerol-3-phosphate dehydrogenase [NAD(+)] to synthesize sn-glycerol 3-phosphate. Second, the mitochondrial outer membrane enzyme glycerol-3-phosphate acyltransferase esterifies an acyl-group to the sn-1 position of sn-glycerol 3-phosphate to form 1-acyl-sn-glycerol 3-phosphate (lysophosphatidic acid or LPA). Third, the enzyme 1-acyl-sn-glycerol-3-phosphate acyltransferase converts LPA into phosphatidic acid (PA or 1,2-diacyl-sn-glycerol 3-phosphate) by esterifying an acyl-group to the sn-2 position of the glycerol backbone. PA is then transferred to the inner mitochondrial membrane to continue cardiolipin synthesis. Fourth, magnesium-dependent phosphatidate cytidylyltransferase catalyzes the conversion of PA into CDP-diacylglycerol. Fifth, CDP-diacylglycerol--glycerol-3-phosphate 3-phosphatidyltransferase synthesizes phosphatidylglycerophosphate (PGP). Sixth, phosphatidylglycerophosphatase and protein-tyrosine phosphatase dephosphorylates PGP to form phosphatidylglycerol (PG). Last, cardiolipin synthase catalyzes the synthesis of cardiolipin by transferring a phosphatidyl group from a second CDP-diacylglycerol to PG. It requires a divalent metal cation cofactor. Newly synthesized cardiolipins undergo remodeling, a process carried out by the enzyme tafazzin. A mutated tafazzin gene disrupts this post-synthetic remodeling and causes Barth syndrome (BTHS), an X-linked human disease (PMID: 16973164). BTHS patients seem to lack acyl specificity and consequently, many potential cardiolipin species can exist (PMID: 16226238).

Steps:
1. NADH + Dihydroxyacetone phosphate + Hydrogen Ion => NAD + Glycerol 3-phosphate; catalysed by Glycerol-3-phosphate dehydrogenase [NAD(+)], cytoplasmic (GPD1)
2. Anteisotridecanoyl-CoA + Glycerol 3-phosphate => Coenzyme A + LPA(a-13:0/0:0); catalysed by Glycerol-3-phosphate acyltransferase 1, mitochondrial (GPAM)
3. Anteisotridecanoyl-CoA + LPA(a-13:0/0:0) => Coenzyme A + PA(a-13:0/a-13:0); catalysed by 1-acyl-sn-glycerol-3-phosphate acyltransferase epsilon (AGPAT5)
4. Cytidine triphosphate + PA(a-13:0/a-13:0) => CDP-DG(a-13:0/a-13:0) + Pyrophosphate; catalysed by Phosphatidate cytidylyltransferase 2 (CDS2); EC 2.7.7.41
5. CDP-DG(a-13:0/a-13:0) + Glycerol 3-phosphate => Cytidine monophosphate + PGP(a-13:0/a-13:0); catalysed by CDP-diacylglycerol--glycerol-3-phosphate 3-phosphatidyltransferase, mitochondrial (PGS1); EC 2.7.8.5
6. Water + PGP(a-13:0/a-13:0) => Phosphate + PG(a-13:0/a-13:0); catalysed by Phosphatidylglycerophosphatase and protein-tyrosine phosphatase 1 (PTPMT1)
7. CDP-DG(i-21:0/i-12:0) + PG(a-13:0/a-13:0) => CL(a-13:0/a-13:0/i-21:0/i-12:0) + Cytidine monophosphate; catalysed by Cardiolipin synthase (CRLS1)

Linked pathways:
Glycolysis via Dihydroxyacetone phosphate

Proteins:
Phosphatidate cytidylyltransferase 2 (CDS2, O95674); Cardiolipin synthase (CRLS1, Q9UJA2); CDP-diacylglycerol--glycerol-3-phosphate 3-phosphatidyltransferase, mitochondrial (PGS1, Q32NB8); Glycerol-3-phosphate acyltransferase 1, mitochondrial (GPAM, Q9HCL2); Glycerol-3-phosphate dehydrogenase [NAD(+)], cytoplasmic (GPD1, P21695); Phosphatidylglycerophosphatase and protein-tyrosine phosphatase 1 (PTPMT1, Q8WUK0); 1-acyl-sn-glycerol-3-phosphate acyltransferase epsilon (AGPAT5, Q9NUQ2)

Metabolites:
Anteisotridecanoyl-CoA; CDP-DG(a-13:0/a-13:0); CDP-DG(i-21:0/i-12:0); CL(a-13:0/a-13:0/i-21:0/i-12:0); Coenzyme A; Cytidine monophosphate; Cytidine triphosphate; Dihydroxyacetone phosphate; Glycerol 3-phosphate; Hydrogen Ion; LPA(a-13:0/0:0); NAD; NADH; PA(a-13:0/a-13:0); PG(a-13:0/a-13:0); PGP(a-13:0/a-13:0); Phosphate; Pyrophosphate; Water

References:
PMID 16678169, PMID 21173190, PMID 22409430, PMID 18238778, PMID 16460752, PMID 24549054, PMID 7772607, PMID 14702039, PMID 17974005